AGORA2 Enterococcus faecium E2369: Purine synthesis
Organism: Enterococcus faecium E2369
11 reactions and 12 genes.

- N6-(1,2-Dicarboxyethyl)-AMP <=> AMP + Fumarate in the cytosol. adenylsuccinate lyase (EC 4.3.2.2), encoded by OM5_RS09310. Rhea 16856; KEGG R01083; MetaNetX MNXR95493.
- (S)-2-[5-Amino-1-(5-phospho-D-ribosyl)imidazole-4-carboxamido]succinate <=> 5-Amino-1-(5-Phospho-D-ribosyl)imidazole-4-carboxamide + Fumarate in the cytosol. adenylosuccinate lyase (EC 4.3.2.2), encoded by OM5_RS09310. MetaNetX MNXR95494.
- 10-Formyltetrahydrofolate + 5-Amino-1-(5-Phospho-D-ribosyl)imidazole-4-carboxamide <=> 5-Formamido-1-(5-phospho-D-ribosyl)imidazole-4-carboxamide + 5,6,7,8-Tetrahydrofolate in the cytosol. Phosphoribosylaminoimidazolecarboxamide Formyltransferase (EC 2.1.2.3), encoded by 1138932.3.766_12.peg. Rhea 22195; KEGG R04560; MetaNetX MNXR95639.
- H2O + IMP <=> 5-Formamido-1-(5-phospho-D-ribosyl)imidazole-4-carboxamide in the cytosol. IMP Cyclohydrolase (EC 2.1.2.3, 3.5.4.10), encoded by 1138932.3.766_12.peg. Rhea 18448; KEGG R01127; MetaNetX MNXR100783.
- L-glutamine + H2O + 5-Phospho-alpha-D-ribose 1-diphosphate => L-glutamate + Diphosphate + 5-Phospho-beta-D-ribosylamine in the cytosol. Glutamine Phosphoribosyldiphosphate Amidotransferase (EC 2.4.2.14), encoded by 1138932.3.763.peg. Rhea 14908; KEGG R01072; MetaNetX MNXR100287.
- ATP + Glycine + 5-Phospho-beta-D-ribosylamine => ADP + N1-(5-Phospho-D-ribosyl)glycinamide + H+ + phosphate in the cytosol. phosphoribosylglycinamide synthetase (EC 6.3.4.13), encoded by 1138932.3.767.peg. MetaNetX MNXR69784.
- 10-Formyltetrahydrofolate + N1-(5-Phospho-D-ribosyl)glycinamide => N2-Formyl-N1-(5-phospho-D-ribosyl)glycinamide + H+ + 5,6,7,8-Tetrahydrofolate in the cytosol. phosphoribosylglycinamide formyltransferase, irreversible (EC 2.1.2.2), encoded by 1138932.3.765_3.peg. MetaNetX MNXR2551.
- ATP + N2-Formyl-N1-(5-phospho-D-ribosyl)glycinamide + L-glutamine + H2O => ADP + 2-(Formamido)-N1-(5-phospho-D-ribosyl)acetamidine + L-glutamate + H+ + phosphate in the cytosol. Phosphoribosylformylglycinamidine Synthase (EC 6.3.5.3), encoded by 1138932.3.760_7.peg or 1138932.3.761_6.peg or 1138932.3.762_5.peg. MetaNetX MNXR103165.
- ATP + 2-(Formamido)-N1-(5-phospho-D-ribosyl)acetamidine => ADP + 5-amino-1-(5-phospho-D-ribosyl)imidazole + 2 H+ + phosphate in the cytosol. phosphoribosylaminoimidazole synthase (EC 6.3.3.1), encoded by 1138932.3.764_8.peg. MetaNetX MNXR103157.
- 5-amino-1-(5-phospho-D-ribosyl)imidazole + ATP + Bicarbonate => 5-amino-1-(5-phospho-D-ribosyl)imidazole-4-carboxylate + ADP + H+ + phosphate in the cytosol. Phosphoribosylaminoimidazole carboxylase (EC 4.1.1.21), encoded by 1138932.3.755_22.peg or 1138932.3.756_9.peg. MetaNetX MNXR79878.
- 5-amino-1-(5-phospho-D-ribosyl)imidazole-4-carboxylate + L-aspartate + ATP => (S)-2-[5-Amino-1-(5-phospho-D-ribosyl)imidazole-4-carboxamido]succinate + ADP + H+ + phosphate in the cytosol. phosphoribosylaminoimidazolesuccinocarboxamide synthase (EC 6.3.2.6), encoded by 1138932.3.759_10.peg. MetaNetX MNXR103158.